One subsystem of iMM904 (cselig/COBRApy_tools), a genome-scale metabolic model of Saccharomyces cerevisiae S288C: 3 reactions and 3 genes.

1. xylose reductase, EC 1.1.1.21
   H + Nicotinamide adenine dinucleotide phosphate reduced + D Xylose => NADP+ + Xylitol  (cytosol)
   Genes: GRE3 [YHR104W]

2. xylitol dehydrogenase D xyulose forming, EC 1.1.1.9
   NAD+ + Xylitol => H + Nicotinamide adenine dinucleotide reduced + D Xylulose  (cytosol)
   Genes: XYL2 [YLR070C]

3. xylulokinase, EC 2.7.1.17
   ATP + D Xylulose => ADP + H + D Xylulose 5 phosphate  (cytosol)
   Genes: XKS1 [YGR194C]

Genes: XKS1, GRE3, XYL2

Subsystem: Xylose Metabolism